EMBL GEMs Parascardovia denticolens DSM 10105 JCM 12538: Arginine and proline metabolism
Organism: Parascardovia denticolens DSM 10105 JCM 12538
5 reactions and 6 genes.
The model file names no subsystems; reactions are grouped by the subsystem or pathway that their identifiers have in BiGG, VMH, KEGG or MetaCyc, so a group may be only a fragment of its pathway.

1. Agmatinase, EC 3.5.3.11
   Agmatine + H2O -> Putrescine + Urea  (cytosol)
   Genes: WP_006290223.1

2. Carbamoyl-phosphate synthase (glutamine-hydrolysing), EC 6.3.5.5
   2 ATP + L-Glutamine + H2O + Bicarbonate -> 2 ADP + Carbamoyl phosphate + L-Glutamate + 2 H+ + Phosphate  (cytosol)
   Genes: WP_006289266.1 and WP_036737416.1

3. Ornithine carbamoyltransferase, EC 2.1.3.3
   Carbamoyl phosphate + Ornithine <-> L-Citrulline + H+ + Phosphate  (cytosol)
   Genes: WP_006290631.1

4. Argininosuccinate synthase, EC 6.3.4.5
   L-Aspartate + ATP + L-Citrulline -> AMP + N(omega)-(L-Arginino)succinate + H+ + Diphosphate  (cytosol)
   Genes: WP_006289882.1

5. Argininosuccinate lyase, EC 4.3.2.1
   N(omega)-(L-Arginino)succinate <-> L-Arginine + Fumarate  (cytosol)
   Genes: WP_081442132.1

Genes: WP_006290223.1, WP_081442132.1, WP_006289882.1, WP_006289266.1, WP_036737416.1, WP_006290631.1